Metabolic pathways - Xylanimonas cellulosilytica (part 2 of 6)
KEGG pathway xce01100
Organism: Xylanimonas cellulosilytica (Prokaryotes > Bacteria > Actinomycetota > Xylanimonas)
Derived from the reference map by orthology, which does not show that the pathway is active here.

[Ornithine-ammonia cycle (module M00978, complete in this genome)]
2. L-Glutamine <=> Carbamoyl phosphate. 2 ATP + L-Glutamine + HCO3- + H2O <=> 2 ADP + Orthophosphate + L-Glutamate + Carbamoyl phosphate (R00575, EC 6.3.5.5). Catalysed by carbamoyl-phosphate synthase large subunit: Xcel_1712; carbamoyl-phosphate synthase small subunit: Xcel_1711.
3. Carbamoyl phosphate <=> L-Citrulline. Carbamoyl phosphate + L-Ornithine <=> Orthophosphate + L-Citrulline (R01398, EC 2.1.3.3). Catalysed by ornithine carbamoyltransferase: Xcel_0831, Xcel_1331, Xcel_1861.
4. L-Citrulline <=> N-(L-Arginino)succinate. ATP + L-Citrulline + L-Aspartate <=> AMP + Diphosphate + N-(L-Arginino)succinate (R01954, EC 6.3.4.5). Catalysed by argininosuccinate synthase: Xcel_1767.
5. N-(L-Arginino)succinate <=> L-Arginine. N-(L-Arginino)succinate <=> Fumarate + L-Arginine (R01086, EC 4.3.2.1). Catalysed by argininosuccinate lyase: Xcel_1333.
6. L-Arginine <=> CO2 + Ammonia. L-Arginine + 2 H2O <=> L-Ornithine + CO2 + 2 Ammonia (R13308, EC 3.5.3.27). Catalysed by arginine dihydrolase: Xcel_3304.

[Ornithine biosynthesis, glutamate => ornithine (module M00028, complete in this genome)]
1. L-Glutamate <=> N-Acetyl-L-glutamate. Acetyl-CoA + L-Glutamate <=> CoA + N-Acetyl-L-glutamate (R00259, EC 2.3.1.1). Catalysed by amino-acid N-acetyltransferase: Xcel_0392; glutamate N-acetyltransferase / amino-acid N-acetyltransferase: Xcel_1328.
2. N-Acetyl-L-glutamate <=> N-Acetyl-L-glutamate 5-phosphate. ATP + N-Acetyl-L-glutamate <=> ADP + N-Acetyl-L-glutamate 5-phosphate (R02649, EC 2.7.2.8). Catalysed by acetylglutamate kinase: Xcel_1329.
3. N-Acetyl-L-glutamate 5-phosphate <=> N-Acetyl-L-glutamate 5-semialdehyde. N-Acetyl-L-glutamate 5-semialdehyde + Orthophosphate + NADP+ <=> N-Acetyl-L-glutamate 5-phosphate + NADPH + H+ (R03443, EC 1.2.1.38). Catalysed by N-acetyl-gamma-glutamyl-phosphate reductase: Xcel_1327.
4. N-Acetyl-L-glutamate 5-semialdehyde <=> N-Acetylornithine. N-Acetylornithine + 2-Oxoglutarate <=> N-Acetyl-L-glutamate 5-semialdehyde + L-Glutamate (R02283, EC 2.6.1.11). Catalysed by acetylornithine/N-succinyldiaminopimelate aminotransferase: Xcel_1330.
5. N-Acetylornithine <=> L-Ornithine. N-Acetylornithine + L-Glutamate <=> L-Ornithine + N-Acetyl-L-glutamate (R02282, EC 2.3.1.35). Catalysed by glutamate N-acetyltransferase / amino-acid N-acetyltransferase: Xcel_1328.

[Guanine ribonucleotide biosynthesis, IMP => GDP,GTP (module M00050, complete in this genome)]
1. IMP <=> Xanthosine 5'-phosphate. IMP + NAD+ + H2O <=> Xanthosine 5'-phosphate + NADH + H+ (R01130, EC 1.1.1.205). Catalysed by IMP dehydrogenase: Xcel_0687, Xcel_0689.
2. Xanthosine 5'-phosphate <=> GMP. ATP + Xanthosine 5'-phosphate + Ammonia <=> AMP + Diphosphate + GMP (R01230, EC 6.3.5.2). Catalysed by GMP synthase (glutamine-hydrolysing): Xcel_0705, Xcel_2935, Xcel_3327. Alternatively: ATP + Xanthosine 5'-phosphate + L-Glutamine + H2O <=> AMP + Diphosphate + GMP + L-Glutamate (R01231, EC 6.3.5.2). Catalysed by GMP synthase (glutamine-hydrolysing): Xcel_0705, Xcel_2935, Xcel_3327.
3. GMP <=> GDP. ATP + GMP <=> ADP + GDP (R00332, EC 2.7.4.8). Catalysed by guanylate kinase: Xcel_1715.
4. GDP <=> GTP. ATP + GDP <=> ADP + GTP (R00330, EC 2.7.4.6). Catalysed by nucleoside-diphosphate kinase: Xcel_1158.

[Pyrimidine ribonucleotide biosynthesis, UMP => UDP/UTP,CDP/CTP (module M00052, complete in this genome)]
1. UMP <=> UDP. ATP + UMP <=> ADP + UDP (R00158, EC 2.7.4.22). Catalysed by uridylate kinase: Xcel_1182.
2. UDP <=> UTP. ATP + UDP <=> ADP + UTP (R00156, EC 2.7.4.6). Catalysed by nucleoside-diphosphate kinase: Xcel_1158.
3. UTP <=> CTP. ATP + UTP + Ammonia <=> ADP + Orthophosphate + CTP (R00571, EC 6.3.4.2). Catalysed by CTP synthase: Xcel_1347. Alternatively: ATP + UTP + L-Glutamine + H2O <=> ADP + Orthophosphate + CTP + L-Glutamate (R00573, EC 6.3.4.2). Catalysed by CTP synthase: Xcel_1347.
4. CTP <=> CDP. ATP + CDP <=> ADP + CTP (R00570, EC 2.7.4.6). Catalysed by nucleoside-diphosphate kinase: Xcel_1158.

[Glucuronate degradation, glucuronate => pyruvate + glyceraldehyde-3P (module M00061, complete in this genome)]
1. D-Glucuronate <=> D-Fructuronate (R01482, EC 5.3.1.12). Catalysed by glucuronate isomerase: Xcel_2650.
2. D-Fructuronate <=> D-Mannonate. D-Mannonate + NAD+ <=> D-Fructuronate + NADH + H+ (R02454, EC 1.1.1.57). Catalysed by fructuronate reductase: Xcel_2666.
3. D-Mannonate <=> 2-Dehydro-3-deoxy-D-gluconate. D-Mannonate <=> 2-Dehydro-3-deoxy-D-gluconate + H2O (R05606, EC 4.2.1.8). Catalysed by mannonate dehydratase: Xcel_2667.
4. 2-Dehydro-3-deoxy-D-gluconate <=> 2-Dehydro-3-deoxy-6-phospho-D-gluconate. ATP + 2-Dehydro-3-deoxy-D-gluconate <=> ADP + 2-Dehydro-3-deoxy-6-phospho-D-gluconate (R01541, EC 2.7.1.45). Catalysed by 2-dehydro-3-deoxygluconokinase: Xcel_0908.
5. 2-Dehydro-3-deoxy-6-phospho-D-gluconate <=> Pyruvate + D-Glyceraldehyde 3-phosphate. 2-Dehydro-3-deoxy-6-phospho-D-gluconate <=> D-Glyceraldehyde 3-phosphate + Pyruvate (R05605, EC 4.1.2.14). Catalysed by 2-dehydro-3-deoxyphosphogluconate aldolase / (4S)-4-hydroxy-2-oxoglutarate aldolase: Xcel_0907.

[NAD biosynthesis, aspartate => quinolinate => NAD (module M00115, complete in this genome)]
1. L-Aspartate <=> Iminoaspartate. L-Aspartate + Oxygen <=> Iminoaspartate + Hydrogen peroxide (R00481, EC 1.4.3.16). Catalysed by L-aspartate oxidase: Xcel_0349.
2. Iminoaspartate <=> Quinolinate. Quinolinate + 2 H2O + Orthophosphate <=> Iminoaspartate + Glycerone phosphate (R04292, EC 2.5.1.72). Catalysed by quinolinate synthase: Xcel_0350.
3. Quinolinate <=> Nicotinate D-ribonucleotide. Nicotinate D-ribonucleotide + Diphosphate + CO2 <=> Quinolinate + 5-Phospho-alpha-D-ribose 1-diphosphate (R03348, EC 2.4.2.19). Catalysed by nicotinate-nucleotide pyrophosphorylase (carboxylating): Xcel_0348.
4. Nicotinate D-ribonucleotide <=> Deamino-NAD+. ATP + Nicotinate D-ribonucleotide <=> Diphosphate + Deamino-NAD+ (R03005, EC 2.7.7.18). Catalysed by nicotinate-nucleotide adenylyltransferase: Xcel_2252.
5. Deamino-NAD+ <=> NAD+. ATP + Deamino-NAD+ + L-Glutamine + H2O <=> AMP + Diphosphate + NAD+ + L-Glutamate (R00257, EC 6.3.5.1). Catalysed by NAD+ synthase (glutamine-hydrolysing): Xcel_3271.

[Coenzyme A biosynthesis, pantothenate => CoA (module M00120, complete in this genome)]
1. Pantothenate <=> D-4'-Phosphopantothenate. ATP + Pantothenate <=> ADP + D-4'-Phosphopantothenate (R03018, EC 2.7.1.33). Catalysed by type I pantothenate kinase: Xcel_0666.
2. D-4'-Phosphopantothenate <=> (R)-4'-Phosphopantothenoyl-L-cysteine. CTP + D-4'-Phosphopantothenate + L-Cysteine <=> CMP + Diphosphate + (R)-4'-Phosphopantothenoyl-L-cysteine (R04231, EC 6.3.2.5). Catalysed by phosphopantothenoylcysteine decarboxylase / phosphopantothenate---cysteine ligase: Xcel_1717.
3. (R)-4'-Phosphopantothenoyl-L-cysteine <=> Pantetheine 4'-phosphate. (R)-4'-Phosphopantothenoyl-L-cysteine <=> Pantetheine 4'-phosphate + CO2 (R03269, EC 4.1.1.36). Catalysed by phosphopantothenoylcysteine decarboxylase / phosphopantothenate---cysteine ligase: Xcel_1717.
4. Pantetheine 4'-phosphate <=> Dephospho-CoA. ATP + Pantetheine 4'-phosphate <=> Diphosphate + Dephospho-CoA (R03035, EC 2.7.7.3). Catalysed by pantetheine-phosphate adenylyltransferase: Xcel_2277.
5. Dephospho-CoA <=> CoA. ATP + Dephospho-CoA <=> ADP + CoA (R00130, EC 2.7.1.24). Catalysed by dephospho-CoA kinase: Xcel_1520.

[Methionine degradation (module M00035, complete in this genome)]
1. L-Methionine <=> S-Adenosyl-L-methionine. Orthophosphate + Diphosphate + S-Adenosyl-L-methionine <=> ATP + L-Methionine + H2O (R00177, EC 2.5.1.6). Catalysed by S-adenosylmethionine synthetase: Xcel_1718.
2. S-Adenosyl-L-methionine <=> S-Adenosyl-L-homocysteine. S-Adenosyl-L-methionine + DNA cytosine <=> S-Adenosyl-L-homocysteine + 5-Methylcytosine in DNA (R04858, EC 2.1.1.37). Catalysed by DNA (cytosine-5)-methyltransferase 1: Xcel_0568, Xcel_3461.
3. S-Adenosyl-L-homocysteine <=> L-Homocysteine. S-Adenosyl-L-homocysteine + H2O <=> Adenosine + L-Homocysteine (R00192, EC 3.13.2.1). Catalysed by adenosylhomocysteinase: Xcel_2526.
4. L-Serine + L-Homocysteine <=> L-Cystathionine. L-Serine + L-Homocysteine <=> L-Cystathionine + H2O (R01290, EC 4.2.1.22). Catalysed by cystathionine beta-synthase: Xcel_2671.

[Adenine ribonucleotide biosynthesis, IMP => ADP,ATP (module M00049, complete in this genome)]
1. IMP <=> N6-(1,2-Dicarboxyethyl)-AMP. GTP + IMP + L-Aspartate <=> GDP + Orthophosphate + N6-(1,2-Dicarboxyethyl)-AMP (R01135, EC 6.3.4.4). Catalysed by adenylosuccinate synthase: Xcel_3138.
2. N6-(1,2-Dicarboxyethyl)-AMP <=> AMP. N6-(1,2-Dicarboxyethyl)-AMP <=> Fumarate + AMP (R01083, EC 4.3.2.2). Catalysed by adenylosuccinate lyase: Xcel_3228.
3. AMP <=> ADP. ATP + AMP <=> 2 ADP (R00127, EC 2.7.4.3). Catalysed by adenylate kinase: Xcel_0648.
4. ADP <=> ATP. ATP + NDP <=> ADP + Nucleoside triphosphate (R00331, EC 2.7.4.6). Catalysed by nucleoside-diphosphate kinase: Xcel_1158.

[UDP-Glc biosynthesis, Glc => UDP-Glc (module M00549, complete in this genome)]
1. alpha-D-Glucose <=> alpha-D-Glucose 6-phosphate. Reaction R01786 (Xcel_1048, Xcel_2002, Xcel_2121), as in step 1 of module M00001. Alternatively: Reaction R02189 (Xcel_0657, Xcel_2049), as in step 1 of module M00001.
2. alpha-D-Glucose 6-phosphate <=> D-Glucose 1-phosphate. D-Glucose 1-phosphate <=> alpha-D-Glucose 6-phosphate (R00959, EC 5.4.2.2). Catalysed by phosphoglucomutase: Xcel_0168.
3. D-Glucose 1-phosphate <=> UDP-glucose. UTP + D-Glucose 1-phosphate <=> Diphosphate + UDP-glucose (R00289, EC 2.7.7.9). Catalysed by UTP--glucose-1-phosphate uridylyltransferase: Xcel_1794.

[Glycine cleavage system (module M00621, complete in this genome)]
1. Glycine + Lipoylprotein <=> [Protein]-S8-aminomethyldihydrolipoyllysine + CO2 (R03425, EC 1.4.4.2). Catalysed by glycine cleavage system P protein (glycine dehydrogenase): Xcel_0044.
2. [Protein]-S8-aminomethyldihydrolipoyllysine + Tetrahydrofolate <=> Dihydrolipoylprotein + 5,10-Methylenetetrahydrofolate + Ammonia (R04125, EC 2.1.2.10). Catalysed by glycine cleavage system T protein (aminomethyltransferase): Xcel_0045.
3. Dihydrolipoylprotein <=> Lipoylprotein. Dihydrolipoylprotein + NAD+ <=> Lipoylprotein + NADH + H+ (R03815, EC 1.8.1.4). Catalysed by dihydrolipoyl dehydrogenase: Xcel_2352.
4. From the substrate of step 2: Glycine + Tetrahydrofolate <=> Ammonia + 5,10-Methylenetetrahydrofolate. Glycine + Tetrahydrofolate + NAD+ <=> 5,10-Methylenetetrahydrofolate + Ammonia + CO2 + NADH + H+ (R01221, EC 1.4.1.27). Catalysed by glycine cleavage system P protein (glycine dehydrogenase): Xcel_0044; dihydrolipoyl dehydrogenase: Xcel_2352; glycine cleavage system T protein (aminomethyltransferase): Xcel_0045; glycine cleavage system H protein: Xcel_0046.

[Leucine biosynthesis, 2-oxoisovalerate => 2-oxoisocaproate (module M00432, complete in this genome)]
1. 3-Methyl-2-oxobutanoic acid + Acetyl-CoA <=> alpha-Isopropylmalate. alpha-Isopropylmalate + CoA <=> Acetyl-CoA + 3-Methyl-2-oxobutanoic acid + H2O (R01213, EC 2.3.3.13). Catalysed by 2-isopropylmalate synthase: Xcel_2182, Xcel_2381.
2. alpha-Isopropylmalate => (2R,3S)-3-Isopropylmalate. alpha-Isopropylmalate <=> 2-Isopropylmaleate + H2O (R03968, EC 4.2.1.33). Catalysed by 3-isopropylmalate/(R)-2-methylmalate dehydratase large subunit: Xcel_2357; 3-isopropylmalate/(R)-2-methylmalate dehydratase small subunit: Xcel_2356. Then: (2R,3S)-3-Isopropylmalate <=> 2-Isopropylmaleate + H2O (R04001, EC 4.2.1.33). Catalysed by 3-isopropylmalate/(R)-2-methylmalate dehydratase large subunit: Xcel_2357; 3-isopropylmalate/(R)-2-methylmalate dehydratase small subunit: Xcel_2356.
3. (2R,3S)-3-Isopropylmalate <=> 4-Methyl-2-oxopentanoate. (2R,3S)-3-Isopropylmalate + NAD+ <=> (2S)-2-Isopropyl-3-oxosuccinate + NADH + H+ (R04426, EC 1.1.1.85). Catalysed by 3-isopropylmalate dehydrogenase: Xcel_2383. Then: 4-Methyl-2-oxopentanoate + CO2 <=> (2S)-2-Isopropyl-3-oxosuccinate (R01652). Non-enzymatic.

[dTDP-L-Rha biosynthesis, Glc-1P => dTDP-L-Rha (module M00793, complete in this genome)]
1. D-Glucose 1-phosphate <=> dTDP-glucose. dTTP + D-Glucose 1-phosphate <=> Diphosphate + dTDP-glucose (R02328, EC 2.7.7.24). Catalysed by glucose-1-phosphate thymidylyltransferase: Xcel_2557.
2. dTDP-glucose <=> dTDP-4-oxo-6-deoxy-D-glucose. dTDP-glucose <=> dTDP-4-oxo-6-deoxy-D-glucose + H2O (R06513, EC 4.2.1.46). Catalysed by dTDP-glucose 4,6-dehydratase: Xcel_2563.
3. dTDP-4-oxo-6-deoxy-D-glucose <=> dTDP-4-dehydro-beta-L-rhamnose (R06514, EC 5.1.3.13). Catalysed by dTDP-4-dehydrorhamnose 3,5-epimerase: Xcel_2560.
4. dTDP-4-dehydro-beta-L-rhamnose <=> dTDP-L-rhamnose. dTDP-L-rhamnose + NADP+ <=> dTDP-4-dehydro-beta-L-rhamnose + NADPH + H+ (R02777, EC 1.1.1.133). Catalysed by dTDP-4-dehydrorhamnose reductase: Xcel_2559.

[Lipoic acid biosynthesis, plants and bacteria, octanoyl-ACP => dihydrolipoyl-E2/H (module M00881, complete in this genome)]
1. Octanoyl-[acp] <=> [Lipoyl-carrier protein E2]-N6-octanoyl-L-lysine. Octanoyl-[acp] + Lipoyl-carrier protein E2 <=> [Lipoyl-carrier protein E2]-N6-octanoyl-L-lysine + Acyl-carrier protein (R12427, EC 2.3.1.181). Catalysed by lipoyl(octanoyl) transferase: Xcel_2034.
2. [Lipoyl-carrier protein E2]-N6-octanoyl-L-lysine <=> Enzyme N6-(dihydrolipoyl)lysine. [Lipoyl-carrier protein E2]-N6-octanoyl-L-lysine + [Fe-S] cluster scaffold protein carrying a [4Fe-4S]2+ cluster + 2 S-Adenosyl-L-methionine + 2 Reduced [2Fe-2S] ferredoxin + 8 H+ <=> Enzyme N6-(dihydrolipoyl)lysine + [Fe-S] cluster scaffold protein + 2 Hydrogen sulfide + 4 Fe2+ + 2 L-Methionine + 2 5'-Deoxyadenosine + 2 Oxidized [2Fe-2S] ferredoxin (R12423, EC 2.8.1.8). Catalysed by lipoyl synthase: Xcel_2035.
3. From the substrate of step 1: Octanoyl-[acp] <=> [Glycine cleavage system H]-N6-octanoyl-L-lysine. Octanoyl-[acp] + Glycine cleavage system H <=> [Glycine cleavage system H]-N6-octanoyl-L-lysine + Acyl-carrier protein (R12428, EC 2.3.1.181). Catalysed by lipoyl(octanoyl) transferase: Xcel_2034.
4. [Glycine cleavage system H]-N6-octanoyl-L-lysine <=> Dihydrolipoylprotein. [Glycine cleavage system H]-N6-octanoyl-L-lysine + [Fe-S] cluster scaffold protein carrying a [4Fe-4S]2+ cluster + 2 S-Adenosyl-L-methionine + 2 Reduced [2Fe-2S] ferredoxin + 8 H+ <=> Dihydrolipoylprotein + [Fe-S] cluster scaffold protein + 2 Hydrogen sulfide + 4 Fe2+ + 2 L-Methionine + 2 5'-Deoxyadenosine + 2 Oxidized [2Fe-2S] ferredoxin (R12424, EC 2.8.1.8). Catalysed by lipoyl synthase: Xcel_2035.

[Serine biosynthesis, glycerate-3P => serine (module M00020, complete in this genome)]
1. 3-Phospho-D-glycerate <=> 3-Phosphonooxypyruvate. 3-Phospho-D-glycerate + NAD+ <=> 3-Phosphonooxypyruvate + NADH + H+ (R01513, EC 1.1.1.95). Catalysed by D-3-phosphoglycerate dehydrogenase / 2-oxoglutarate reductase: Xcel_1261.
2. 3-Phosphonooxypyruvate <=> O-Phospho-L-serine. O-Phospho-L-serine + 2-Oxoglutarate <=> 3-Phosphonooxypyruvate + L-Glutamate (R04173, EC 2.6.1.52). Catalysed by phosphoserine aminotransferase: Xcel_2846.
3. O-Phospho-L-serine <=> L-Serine. O-Phospho-L-serine + H2O <=> L-Serine + Orthophosphate (R00582, EC 3.1.3.3). Catalysed by phosphoserine phosphatase: Xcel_1419.

[Proline biosynthesis, glutamate => proline (module M00015, complete in this genome)]
1. L-Glutamate <=> L-Glutamyl 5-phosphate. ATP + L-Glutamate <=> ADP + L-Glutamyl 5-phosphate (R00239, EC 2.7.2.11). Catalysed by glutamate 5-kinase: Xcel_2256.
2. L-Glutamyl 5-phosphate <=> L-Glutamate 5-semialdehyde. L-Glutamate 5-semialdehyde + Orthophosphate + NADP+ <=> L-Glutamyl 5-phosphate + NADPH + H+ (R03313, EC 1.2.1.41). Catalysed by glutamate-5-semialdehyde dehydrogenase: Xcel_2254.
3. L-Glutamate 5-semialdehyde <=> (S)-1-Pyrroline-5-carboxylate. L-Glutamate 5-semialdehyde <=> (S)-1-Pyrroline-5-carboxylate + H2O (R03314). Non-enzymatic.
4. (S)-1-Pyrroline-5-carboxylate <=> L-Proline. L-Proline + NADP+ <=> (S)-1-Pyrroline-5-carboxylate + NADPH + H+ (R01251, EC 1.5.1.2). Catalysed by pyrroline-5-carboxylate reductase: Xcel_0399.

[Dissimilatory nitrate reduction, nitrate => ammonia (module M00530, complete in this genome)]
1. Nitrate <=> Nitrite. Nitrite + Acceptor + H2O <=> Nitrate + Reduced acceptor (R00798, EC 1.7.99.-). Catalysed by assimilatory nitrate reductase electron transfer subunit: Xcel_1820; nitrate reductase / nitrite oxidoreductase, alpha subunit: Xcel_1824; nitrate reductase / nitrite oxidoreductase, beta subunit: Xcel_1825; assimilatory nitrate reductase catalytic subunit: Xcel_1821; nitrate reductase gamma subunit: Xcel_1827. Alternatively: Nitrate + Hydroquinone <=> Nitrite + Quinone + H2O (R09497, EC 1.7.5.1). Catalysed by nitrate reductase / nitrite oxidoreductase, alpha subunit: Xcel_1824; nitrate reductase / nitrite oxidoreductase, beta subunit: Xcel_1825; nitrate reductase gamma subunit: Xcel_1827.
2. Nitrite <=> Ammonia. Ammonia + 3 NAD+ + 2 H2O <=> Nitrite + 3 NADH + 3 H+ (R00787, EC 1.7.1.15). Catalysed by nitrite reductase (NADH) large subunit: Xcel_1624, Xcel_1815; nitrite reductase (NADH) small subunit: Xcel_1625, Xcel_1814.

[GDP-Man biosynthesis, Fru-6P => GDP-Man (module M01000, complete in this genome)]
1. D-Fructose 6-phosphate <=> D-Mannose 6-phosphate. D-Mannose 6-phosphate <=> D-Fructose 6-phosphate (R00772, EC 5.3.1.8). Catalysed by mannose-6-phosphate isomerase: Xcel_2543.
2. D-Mannose 6-phosphate <=> D-Mannose 1-phosphate (R01818, EC 5.4.2.8). Catalysed by phosphomannomutase: Xcel_1005, Xcel_2542.
3. D-Mannose 1-phosphate <=> GDP-mannose. GTP + D-Mannose 1-phosphate <=> Diphosphate + GDP-mannose (R00885, EC 2.7.7.13). Catalysed by mannose-1-phosphate guanylyltransferase: Xcel_0992.

[Cysteine biosynthesis, serine => cysteine (module M00021, complete in this genome)]
1. L-Serine <=> O-Acetyl-L-serine. L-Serine + Acetyl-CoA <=> O-Acetyl-L-serine + CoA (R00586, EC 2.3.1.30). Catalysed by serine O-acetyltransferase: Xcel_1110.
2. O-Acetyl-L-serine + Hydrogen sulfide <=> L-Cysteine. O-Acetyl-L-serine + Hydrogen sulfide <=> L-Cysteine + Acetate (R00897, EC 2.5.1.47). Catalysed by cysteine synthase: Xcel_1111.

[Phosphate acetyltransferase-acetate kinase pathway, acetyl-CoA => acetate (module M00579, complete in this genome)]
1. Acetyl-CoA <=> Acetyl phosphate. Acetyl-CoA + Orthophosphate <=> CoA + Acetyl phosphate (R00230, EC 2.3.1.8). Catalysed by phosphate acetyltransferase: Xcel_0693.
2. Acetyl phosphate <=> Acetate. ATP + Acetate <=> ADP + Acetyl phosphate (R00315, EC 2.7.2.1). Catalysed by acetate kinase: Xcel_0692.

[Proline degradation, proline => glutamate (module M00970, complete in this genome)]
1. L-Proline <=> (S)-1-Pyrroline-5-carboxylate. L-Proline + Quinone <=> (S)-1-Pyrroline-5-carboxylate + Hydroquinone (R01253, EC 1.5.5.2). Catalysed by RHH-type transcriptional regulator, proline utilization regulon repressor / proline dehydrogenase / delta 1-pyrroline-5-carboxylate dehydrogenase: Xcel_2617.
2. (S)-1-Pyrroline-5-carboxylate <=> L-Glutamate 5-semialdehyde. L-Glutamate 5-semialdehyde <=> (S)-1-Pyrroline-5-carboxylate + H2O (R03314). Non-enzymatic.
3. L-Glutamate 5-semialdehyde <=> L-Glutamate. L-Glutamate 5-semialdehyde + NADP+ + H2O <=> L-Glutamate + NADPH + H+ (R13148, EC 1.2.1.88). Catalysed by RHH-type transcriptional regulator, proline utilization regulon repressor / proline dehydrogenase / delta 1-pyrroline-5-carboxylate dehydrogenase: Xcel_2617.

[UDP-Galf biosynthesis, UDP-Glc => UDP-Galf (module M01004, complete in this genome)]
1. UDP-glucose <=> UDP-alpha-D-galactose (R00291, EC 5.1.3.2). Catalysed by UDP-glucose 4-epimerase: Xcel_3082.
2. UDP-alpha-D-galactose <=> UDP-alpha-D-galactofuranose (R00505, EC 5.4.99.9). Catalysed by UDP-galactopyranose mutase: Xcel_2575.

[beta-Oxidation (module M00087, partly present)]
1. Palmitoyl-CoA <=> trans-Hexadec-2-enoyl-CoA. Palmitoyl-CoA + FAD <=> trans-Hexadec-2-enoyl-CoA + FADH2 (R01279, EC 1.3.3.6, 1.3.8.7). Catalysed by acyl-CoA oxidase: Xcel_3111; acyl-CoA dehydrogenase: Xcel_1042.
2. trans-Hexadec-2-enoyl-CoA <=> (S)-3-Hydroxyhexadecanoyl-CoA. Reaction R04738. No gene is listed for this step.
3. (S)-3-Hydroxyhexadecanoyl-CoA <=> 3-Oxopalmitoyl-CoA. Reaction R04737. No gene is listed for this step.
4. 3-Oxopalmitoyl-CoA <=> Tetradecanoyl-CoA + Acetyl-CoA. Tetradecanoyl-CoA + Acetyl-CoA <=> CoA + 3-Oxopalmitoyl-CoA (R03991, EC 2.3.1.16). Catalysed by acetyl-CoA acyltransferase: Xcel_1892.
5. Tetradecanoyl-CoA <=> trans-Tetradec-2-enoyl-CoA. Tetradecanoyl-CoA + FAD <=> trans-Tetradec-2-enoyl-CoA + FADH2 (R03990, EC 1.3.3.6, 1.3.8.7). Catalysed by acyl-CoA oxidase: Xcel_3111; acyl-CoA dehydrogenase: Xcel_1042.
6. trans-Tetradec-2-enoyl-CoA <=> (S)-3-Hydroxytetradecanoyl-CoA. Reaction R04740. No gene is listed for this step.
7. (S)-3-Hydroxytetradecanoyl-CoA <=> 3-Oxotetradecanoyl-CoA. Reaction R04739. No gene is listed for this step.
8. 3-Oxotetradecanoyl-CoA <=> Lauroyl-CoA + Acetyl-CoA. Lauroyl-CoA + Acetyl-CoA <=> CoA + 3-Oxotetradecanoyl-CoA (R03858, EC 2.3.1.16). Catalysed by acetyl-CoA acyltransferase: Xcel_1892.
9. Lauroyl-CoA <=> 2-trans-Dodecenoyl-CoA. Lauroyl-CoA + FAD <=> 2-trans-Dodecenoyl-CoA + FADH2 (R03857, EC 1.3.3.6, 1.3.8.7). Catalysed by acyl-CoA oxidase: Xcel_3111; acyl-CoA dehydrogenase: Xcel_1042.
10. 2-trans-Dodecenoyl-CoA <=> (S)-3-Hydroxydodecanoyl-CoA. Reaction R04170. No gene is listed for this step.
11. (S)-3-Hydroxydodecanoyl-CoA <=> 3-Oxododecanoyl-CoA. Reaction R04741. No gene is listed for this step.
12. 3-Oxododecanoyl-CoA <=> Decanoyl-CoA + Acetyl-CoA. Decanoyl-CoA + Acetyl-CoA <=> CoA + 3-Oxododecanoyl-CoA (R04742, EC 2.3.1.16). Catalysed by acetyl-CoA acyltransferase: Xcel_1892.
13. Decanoyl-CoA <=> trans-Dec-2-enoyl-CoA. Decanoyl-CoA + FAD <=> trans-Dec-2-enoyl-CoA + FADH2 (R04754, EC 1.3.3.6, 1.3.8.7). Catalysed by acyl-CoA oxidase: Xcel_3111; acyl-CoA dehydrogenase: Xcel_1042.
14. trans-Dec-2-enoyl-CoA <=> (S)-Hydroxydecanoyl-CoA. Reaction R04744. No gene is listed for this step.
15. (S)-Hydroxydecanoyl-CoA <=> 3-Oxodecanoyl-CoA. Reaction R04743. No gene is listed for this step.
16. 3-Oxodecanoyl-CoA <=> Octanoyl-CoA + Acetyl-CoA. Octanoyl-CoA + Acetyl-CoA <=> CoA + 3-Oxodecanoyl-CoA (R03778, EC 2.3.1.16). Catalysed by acetyl-CoA acyltransferase: Xcel_1892.
17. Octanoyl-CoA <=> trans-Oct-2-enoyl-CoA. Octanoyl-CoA + FAD <=> trans-Oct-2-enoyl-CoA + FADH2 (R03777, EC 1.3.3.6, 1.3.8.7). Catalysed by acyl-CoA oxidase: Xcel_3111; acyl-CoA dehydrogenase: Xcel_1042.
18. trans-Oct-2-enoyl-CoA <=> (S)-3-Hydroxyoctanoyl-CoA. Reaction R04746. No gene is listed for this step.
19. (S)-3-Hydroxyoctanoyl-CoA <=> 3-Oxooctanoyl-CoA. Reaction R04745. No gene is listed for this step.
20. 3-Oxooctanoyl-CoA <=> Hexanoyl-CoA + Acetyl-CoA. Hexanoyl-CoA + Acetyl-CoA <=> CoA + 3-Oxooctanoyl-CoA (R04747, EC 2.3.1.16). Catalysed by acetyl-CoA acyltransferase: Xcel_1892.
21. Hexanoyl-CoA <=> trans-Hex-2-enoyl-CoA. Hexanoyl-CoA + FAD <=> trans-Hex-2-enoyl-CoA + FADH2 (R04751, EC 1.3.3.6, 1.3.8.7). Catalysed by acyl-CoA oxidase: Xcel_3111; acyl-CoA dehydrogenase: Xcel_1042.
22. trans-Hex-2-enoyl-CoA <=> (S)-Hydroxyhexanoyl-CoA. Reaction R04749. No gene is listed for this step.
23. (S)-Hydroxyhexanoyl-CoA <=> 3-Oxohexanoyl-CoA. Reaction R04748. No gene is listed for this step.
24. 3-Oxohexanoyl-CoA <=> Butanoyl-CoA + Acetyl-CoA. Acetyl-CoA + Butanoyl-CoA <=> CoA + 3-Oxohexanoyl-CoA (R01177, EC 2.3.1.16, 2.3.1.9). Catalysed by acetyl-CoA C-acetyltransferase: Xcel_2107, Xcel_3073, Xcel_3113; acetyl-CoA acyltransferase: Xcel_1892.
25. Butanoyl-CoA <=> Crotonoyl-CoA. Butanoyl-CoA + FAD <=> FADH2 + Crotonoyl-CoA (R01175, EC 1.3.3.6, 1.3.8.7). Catalysed by acyl-CoA oxidase: Xcel_3111; acyl-CoA dehydrogenase: Xcel_1042.
26. Crotonoyl-CoA <=> (S)-3-Hydroxybutanoyl-CoA. Reaction R03026. No gene is listed for this step.
27. (S)-3-Hydroxybutanoyl-CoA <=> Acetoacetyl-CoA. Reaction R01975. No gene is listed for this step.
28. Acetoacetyl-CoA <=> Acetyl-CoA. 2 Acetyl-CoA <=> CoA + Acetoacetyl-CoA (R00238, EC 2.3.1.16, 2.3.1.9). Catalysed by acetyl-CoA C-acetyltransferase: Xcel_2107, Xcel_3073, Xcel_3113; acetyl-CoA acyltransferase: Xcel_1892.

[Tetrahydrofolate biosynthesis, GTP => THF (module M00126, partly present)]
1. GTP <=> Formamidopyrimidine nucleoside triphosphate. GTP + H2O <=> Formamidopyrimidine nucleoside triphosphate (R00428, EC 3.5.4.16). Catalysed by GTP cyclohydrolase IA: Xcel_2986.
2. Formamidopyrimidine nucleoside triphosphate <=> 2,5-Diaminopyrimidine nucleoside triphosphate. Formamidopyrimidine nucleoside triphosphate + H2O <=> 2,5-Diaminopyrimidine nucleoside triphosphate + Formate (R05046, EC 3.5.4.16). Catalysed by GTP cyclohydrolase IA: Xcel_2986.
3. 2,5-Diaminopyrimidine nucleoside triphosphate <=> 2,5-Diamino-6-(5'-triphosphoryl-3',4'-trihydroxy-2'-oxopentyl)-amino-4-oxopyrimidine (R05048, EC 3.5.4.16). Catalysed by GTP cyclohydrolase IA: Xcel_2986.
4. 2,5-Diamino-6-(5'-triphosphoryl-3',4'-trihydroxy-2'-oxopentyl)-amino-4-oxopyrimidine <=> 7,8-Dihydroneopterin 3'-triphosphate. 7,8-Dihydroneopterin 3'-triphosphate + H2O <=> 2,5-Diamino-6-(5'-triphosphoryl-3',4'-trihydroxy-2'-oxopentyl)-amino-4-oxopyrimidine (R04639, EC 3.5.4.16). Catalysed by GTP cyclohydrolase IA: Xcel_2986.
5. 7,8-Dihydroneopterin 3'-triphosphate <=> Dihydroneopterin phosphate. Reaction R04638. No gene is listed for this step.
6. Dihydroneopterin phosphate <=> 7,8-Dihydroneopterin. Reaction R04621. No gene is listed for this step.
7. 7,8-Dihydroneopterin <=> 6-(Hydroxymethyl)-7,8-dihydropterin. 7,8-Dihydroneopterin <=> Glycolaldehyde + 6-(Hydroxymethyl)-7,8-dihydropterin (R03504, EC 4.1.2.25). Catalysed by dihydroneopterin aldolase / 2-amino-4-hydroxy-6-hydroxymethyldihydropteridine diphosphokinase: Xcel_2984.
8. 6-(Hydroxymethyl)-7,8-dihydropterin <=> 6-Hydroxymethyl-7,8-dihydropterin diphosphate. ATP + 6-(Hydroxymethyl)-7,8-dihydropterin <=> AMP + 6-Hydroxymethyl-7,8-dihydropterin diphosphate (R03503, EC 2.7.6.3). Catalysed by dihydroneopterin aldolase / 2-amino-4-hydroxy-6-hydroxymethyldihydropteridine diphosphokinase: Xcel_2984.
9. From the product of step 7: 6-(Hydroxymethyl)-7,8-dihydropterin <=> Dihydropteroate. 6-(Hydroxymethyl)-7,8-dihydropterin + 4-Aminobenzoate <=> Dihydropteroate + H2O (R03066, EC 2.5.1.15). Catalysed by dihydropteroate synthase: Xcel_2985.
10. From the product of step 8: 6-Hydroxymethyl-7,8-dihydropterin diphosphate <=> Dihydropteroate. 6-Hydroxymethyl-7,8-dihydropterin diphosphate + 4-Aminobenzoate <=> Diphosphate + Dihydropteroate (R03067, EC 2.5.1.15). Catalysed by dihydropteroate synthase: Xcel_2985.
11. Dihydropteroate <=> Dihydrofolate. ATP + Dihydropteroate + L-Glutamate <=> ADP + Orthophosphate + Dihydrofolate (R02237, EC 6.3.2.12, 6.3.2.17). Catalysed by dihydrofolate synthase / folylpolyglutamate synthase: Xcel_1149.
12. Dihydrofolate <=> Tetrahydrofolate. Tetrahydrofolate + NAD+ <=> Dihydrofolate + NADH + H+ (R00936, EC 1.5.1.3). Catalysed by dihydrofolate reductase: Xcel_2833. Alternatively: Tetrahydrofolate + NADP+ <=> Dihydrofolate + NADPH + H+ (R00939, EC 1.5.1.3). Catalysed by dihydrofolate reductase: Xcel_2833.

[Reductive citrate cycle (Arnon-Buchanan cycle) (module M00173, partly present)]
1. Acetyl-CoA <=> Pyruvate. Reaction R01196 or R10866. No gene is listed for this step.
2. Pyruvate <=> Phosphoenolpyruvate. ATP + Pyruvate + H2O <=> AMP + Phosphoenolpyruvate + Orthophosphate (R00199, EC 2.7.9.2). Catalysed by pyruvate, water dikinase: Xcel_2432. Alternatively: ATP + Pyruvate + Orthophosphate <=> AMP + Phosphoenolpyruvate + Diphosphate (R00206, EC 2.7.9.1). Catalysed by pyruvate, orthophosphate dikinase: Xcel_3206.
3. Phosphoenolpyruvate <=> Oxaloacetate. Orthophosphate + Oxaloacetate <=> H2O + Phosphoenolpyruvate + CO2 (R00345, EC 4.1.1.31). Catalysed by phosphoenolpyruvate carboxylase: Xcel_3285.
4. Oxaloacetate <=> (S)-Malate. Reaction R00342 (Xcel_0743), as in step 10 of module M00009.
5. (S)-Malate <=> Fumarate. Reaction R01082 (Xcel_0935), as in step 9 of module M00009.
6. Fumarate <=> Succinate. Reaction R02164 (Xcel_0894, Xcel_0988, Xcel_2214, Xcel_0987, Xcel_2215, Xcel_0990, Xcel_0989, Xcel_0166, Xcel_0167), as in step 8 of module M00009.
7. Succinate <=> Succinyl-CoA. Reaction R00405 (Xcel_0728, Xcel_0727), as in step 7 of module M00009.
8. Succinyl-CoA <=> 2-Oxoglutarate. Reaction R01197. No gene is listed for this step.
9. 2-Oxoglutarate <=> Isocitrate. Reaction R00267 (Xcel_3100), as in step 3 of module M00009.
10. Isocitrate <=> cis-Aconitate. Reaction R01900 (Xcel_1909), as in step 2 of module M00009.
11. cis-Aconitate <=> Citrate. Reaction R01325 (Xcel_1909), as in step 2 of module M00009.
12. Citrate <=> (3S)-Citryl-CoA. Reaction R01322. No gene is listed for this step.
13. (3S)-Citryl-CoA <=> Oxaloacetate + Acetyl-CoA. Reaction R00354. No gene is listed for this step.

[Heme biosynthesis, plants and bacteria, glutamate => heme (module M00121, partly present)]
1. L-Glutamate <=> L-Glutamyl-tRNA(Glu). tRNA(Glu) + L-Glutamate + ATP <=> L-Glutamyl-tRNA(Glu) + Diphosphate + AMP (R05578, EC 6.1.1.17). Catalysed by glutamyl-tRNA synthetase: Xcel_2363.
2. L-Glutamyl-tRNA(Glu) <=> (S)-4-Amino-5-oxopentanoate. Reaction R04109 (Xcel_3248), as in step 1 of module M00926.
3. (S)-4-Amino-5-oxopentanoate <=> 5-Aminolevulinate. Reaction R02272 (Xcel_3255), as in step 2 of module M00926.
4. 5-Aminolevulinate <=> Porphobilinogen. Reaction R00036 (Xcel_3254), as in step 3 of module M00926.
5. Porphobilinogen <=> Hydroxymethylbilane. Reaction R00084 (Xcel_3252), as in step 4 of module M00926.
6. Hydroxymethylbilane <=> Uroporphyrinogen III. Reaction R03165 (Xcel_1813, Xcel_3253), as in step 5 of module M00926.
7. Uroporphyrinogen III <=> Coproporphyrinogen III. Reaction R03197 (Xcel_3249), as in step 6 of module M00926.
8. Coproporphyrinogen III <=> Protoporphyrinogen IX. Reaction R03220 or R06895. No gene is listed for this step.
9. Protoporphyrinogen IX <=> Protoporphyrin. Protoporphyrinogen IX + 3 Oxygen <=> Protoporphyrin + 3 Hydrogen peroxide (R03222, EC 1.3.3.4). Catalysed by protoporphyrinogen/coproporphyrinogen III oxidase: Xcel_3250.
10. Protoporphyrin <=> Heme. Protoporphyrin + Fe2+ <=> Heme + 2 H+ (R00310, EC 4.98.1.1). Catalysed by protoporphyrin/coproporphyrin ferrochelatase: Xcel_2624.

[Riboflavin biosynthesis, plants and bacteria, GTP => riboflavin/FMN/FAD (module M00125, partly present)]
1. GTP <=> 2,5-Diamino-6-(5-phospho-D-ribosylamino)pyrimidin-4(3H)-one. GTP + 4 H2O <=> Formate + 2,5-Diamino-6-(5-phospho-D-ribosylamino)pyrimidin-4(3H)-one + 2 Orthophosphate (R00425, EC 3.5.4.25). Catalysed by 3,4-dihydroxy 2-butanone 4-phosphate synthase / GTP cyclohydrolase II: Xcel_1728.
2. 2,5-Diamino-6-(5-phospho-D-ribosylamino)pyrimidin-4(3H)-one <=> 5-Amino-6-(5'-phosphoribosylamino)uracil. 2,5-Diamino-6-(5-phospho-D-ribosylamino)pyrimidin-4(3H)-one + H2O <=> 5-Amino-6-(5'-phosphoribosylamino)uracil + Ammonia (R03459, EC 3.5.4.26). Catalysed by diaminohydroxyphosphoribosylaminopyrimidine deaminase / 5-amino-6-(5-phosphoribosylamino)uracil reductase: Xcel_1726.
3. 5-Amino-6-(5'-phosphoribosylamino)uracil <=> 5-Amino-6-(5'-phospho-D-ribitylamino)uracil. 5-Amino-6-(5'-phospho-D-ribitylamino)uracil + NADP+ <=> 5-Amino-6-(5'-phosphoribosylamino)uracil + NADPH + H+ (R03458, EC 1.1.1.193). Catalysed by diaminohydroxyphosphoribosylaminopyrimidine deaminase / 5-amino-6-(5-phosphoribosylamino)uracil reductase: Xcel_1726.
4. 5-Amino-6-(5'-phospho-D-ribitylamino)uracil <=> 5-Amino-6-(1-D-ribitylamino)uracil. Reaction R07280. No gene is listed for this step.
5. New starting compound: D-Ribulose 5-phosphate <=> L-3,4-Dihydroxybutan-2-one 4-phosphate. D-Ribulose 5-phosphate <=> L-3,4-Dihydroxybutan-2-one 4-phosphate + Formate (R07281, EC 4.1.99.12). Catalysed by 3,4-dihydroxy 2-butanone 4-phosphate synthase / GTP cyclohydrolase II: Xcel_1728.
6. 5-Amino-6-(1-D-ribitylamino)uracil + L-3,4-Dihydroxybutan-2-one 4-phosphate <=> 6,7-Dimethyl-8-(D-ribityl)lumazine. 5-Amino-6-(1-D-ribitylamino)uracil + L-3,4-Dihydroxybutan-2-one 4-phosphate <=> 6,7-Dimethyl-8-(D-ribityl)lumazine + 2 H2O + Orthophosphate (R04457, EC 2.5.1.78). Catalysed by 6,7-dimethyl-8-ribityllumazine synthase: Xcel_1729.
7. 6,7-Dimethyl-8-(D-ribityl)lumazine <=> Riboflavin. 2 6,7-Dimethyl-8-(D-ribityl)lumazine <=> Riboflavin + 5-Amino-6-(1-D-ribitylamino)uracil (R00066, EC 2.5.1.9). Catalysed by riboflavin synthase: Xcel_1727.
8. Riboflavin <=> FMN. ATP + Riboflavin <=> ADP + FMN (R00549, EC 2.7.1.26). Catalysed by riboflavin kinase / FMN adenylyltransferase: Xcel_1215.
9. FMN <=> FAD. ATP + FMN <=> Diphosphate + FAD (R00161, EC 2.7.7.2). Catalysed by riboflavin kinase / FMN adenylyltransferase: Xcel_1215.

[Gluconeogenesis, oxaloacetate => fructose-6P (module M00003, partly present)]
1. Oxaloacetate <=> Phosphoenolpyruvate. GTP + Oxaloacetate <=> GDP + Phosphoenolpyruvate + CO2 (R00431, EC 4.1.1.32). Catalysed by phosphoenolpyruvate carboxykinase (GTP): Xcel_0386. Alternatively: ITP + Oxaloacetate <=> IDP + Phosphoenolpyruvate + CO2 (R00726, EC 4.1.1.32). Catalysed by phosphoenolpyruvate carboxykinase (GTP): Xcel_0386.
2. Phosphoenolpyruvate <=> 2-Phospho-D-glycerate. Reaction R00658 (Xcel_2682), as in step 9 of module M00001.
